# De Novo Triacylglycerol Biosynthesis TG(20:0/10:0/22:0) (SMP0104562, PW105603)

Organism: Rattus norvegicus
Category: Metabolic

## Summary
A triglyceride (TG, triacylglycerol, TAG, or triacylglyceride) is an ester derived from glycerol and three fatty acids. Triglycerides are the main constituents of body fat in humans and other animals, as well as vegetable fat. They are also present in the blood to enable the bidirectional transference of adipose fat and blood glucose from the liver, and are a major component of human skin oils (Wikipedia). De novo biosynthesis of triglycerides is also known as the phosphatidic acid pathway, and it is mainly associated with the liver and adipose tissue. All membrane-localized enzymes are coloured dark green in the image. First, dihydroxyacetone phosphate (or glycerone phosphate) from glycolysis is used by the cytosolic enzyme glycerol-3-phosphate dehydrogenase [NAD(+)] to synthesize sn-glycerol 3-phosphate. Second, the mitochondrial outer membrane enzyme glycerol-3-phosphate acyltransferase esterifies an acyl-group to the sn-1 position of sn-glycerol 3-phosphate to form 1-acyl-sn-glycerol 3-phosphate (lysophosphatidic acid or LPA). The next three steps are localized to the endoplasmic reticulum membrane. The enzyme 1-acyl-sn-glycerol-3-phosphate acyltransferase converts LPA into phosphatidic acid (1,2-diacyl-sn-glycerol 3-phosphate) by esterifying an acyl-group to the sn-2 position of the glycerol backbone. Next, magnesium-dependent phosphatidate phosphatase catalyzes the conversion of phosphatidic acid into diacylglycerol. Last, the enzyme diacylglycerol O-acyltransferase synthesizes triacylglycerol from diacylglycerol and a fatty acyl-CoA.

## Steps
1. NADH + Dihydroxyacetone phosphate + Hydrogen Ion => NAD + Glycerol 3-phosphate; enzyme: Glycerol-3-phosphate dehydrogenase [NAD(+)], cytoplasmic (Gpd1l)
2. Eicosanoyl-CoA + Glycerol 3-phosphate => Coenzyme A + LPA(20:0/0:0); enzyme: Glycerol-3-phosphate acyltransferase 2, mitochondrial (Gpat2)
3. Transport: LPA(20:0/0:0) [Mitochondrial Outer Membrane] => LPA(20:0/0:0) [Endoplasmic Reticulum Membrane]
4. LPA(20:0/0:0) + Decanoyl-CoA => Coenzyme A + PA(20:0/10:0); enzyme: 1-acylglycerol-3-phosphate O-acyltransferase 1
5. Water + PA(20:0/10:0) => DG(20:0/10:0/0:0) + Phosphate; enzyme: Lipin 2
6. DG(20:0/10:0/0:0) + Docosanoyl-CoA => Coenzyme A + TG(20:0/10:0/22:0); enzyme: Diacylglycerol O-acyltransferase (Dgat1)

## Linked pathways
Glycolysis via Dihydroxyacetone phosphate

## Proteins
Glycerol-3-phosphate dehydrogenase [NAD(+)] (Gpd1l, D3ZAP9); Glycerol-3-phosphate acyltransferase 2, mitochondrial (Gpat2, D3ZI76); 1-acylglycerol-3-phosphate O-acyltransferase 1; Lipin 2; Diacylglycerol O-acyltransferase 1 (Dgat1, Q9ERM3)

## Metabolites
Coenzyme A; DG(20:0/10:0/0:0); Decanoyl-CoA; Dihydroxyacetone phosphate; Docosanoyl-CoA; Eicosanoyl-CoA; Glycerol 3-phosphate; Hydrogen Ion; LPA(20:0/0:0); NAD; NADH; PA(20:0/10:0); Phosphate; TG(20:0/10:0/22:0); Water